A KEGG organism pathway
Organism: Sphingomonas sp. M1-B02 (Prokaryotes > Bacteria > Alphaproteobacteria > Sphingomonas)
Genes are placed on KEGG's reference pathway by orthology. The organism may not use every step.
Only part of this genome's gene assignments is listed here.

[Reaction sequence 1]
1. D-Fructose 6-phosphate + D-Glyceraldehyde 3-phosphate <=> D-Erythrose 4-phosphate + D-Xylulose 5-phosphate (R01067, EC 2.2.1.1). Catalysed by transketolase: tkt (OKW87_02760).
2. D-Erythrose 4-phosphate + D-Fructose 6-phosphate <=> Sedoheptulose 7-phosphate + D-Glyceraldehyde 3-phosphate. Sedoheptulose 7-phosphate + D-Glyceraldehyde 3-phosphate <=> D-Erythrose 4-phosphate + D-Fructose 6-phosphate (R08575, EC 2.2.1.2). Catalysed by transaldolase: fsa (OKW87_09140).
3. Sedoheptulose 7-phosphate + D-Glyceraldehyde 3-phosphate <=> D-Ribose 5-phosphate + D-Xylulose 5-phosphate (R01641, EC 2.2.1.1). Catalysed by transketolase: tkt.
4. D-Xylulose 5-phosphate <=> D-Ribulose 5-phosphate. D-Ribulose 5-phosphate <=> D-Xylulose 5-phosphate (R01529, EC 5.1.3.1). Catalysed by ribulose-phosphate 3-epimerase: rpe (OKW87_13670).
5. D-Ribulose 5-phosphate <=> D-Ribose 5-phosphate. D-Ribose 5-phosphate <=> D-Ribulose 5-phosphate (R01056, EC 5.3.1.6). Catalysed by ribose 5-phosphate isomerase B: rpiB (OKW87_09880).

[Reaction sequence 2]
1. beta-D-Glucose 6-phosphate => D-Glucono-1,5-lactone 6-phosphate. beta-D-Glucose 6-phosphate + NADP+ <=> D-Glucono-1,5-lactone 6-phosphate + NADPH + H+ (R02736, EC 1.1.1.363, 1.1.1.49). Catalysed by glucose-6-phosphate 1-dehydrogenase: zwf (OKW87_05250).
2. D-Glucono-1,5-lactone 6-phosphate => 6-Phospho-D-gluconate. D-Glucono-1,5-lactone 6-phosphate + H2O <=> 6-Phospho-D-gluconate (R02035, EC 3.1.1.31). Catalysed by 6-phosphogluconolactonase: pgl (OKW87_05255).
3. 6-Phospho-D-gluconate => 2-Dehydro-3-deoxy-6-phospho-D-gluconate. 6-Phospho-D-gluconate <=> 2-Dehydro-3-deoxy-6-phospho-D-gluconate + H2O (R02036, EC 4.2.1.12). Catalysed by phosphogluconate dehydratase: edd (OKW87_05260).
4. 2-Dehydro-3-deoxy-6-phospho-D-gluconate <=> D-Glyceraldehyde 3-phosphate + Pyruvate (R05605, EC 4.1.2.14). Catalysed by 2-dehydro-3-deoxyphosphogluconate aldolase / (4S)-4-hydroxy-2-oxoglutarate aldolase: eda (OKW87_05270).

[Reaction sequence 3 (genes listed for only part of it)]
1. beta-D-Glucose 6-phosphate => D-Glucono-1,5-lactone 6-phosphate. Reaction R02736 (zwf), as in step 1 of reaction sequence 2. Alternatively: beta-D-Glucose 6-phosphate + NAD+ <=> D-Glucono-1,5-lactone 6-phosphate + NADH + H+ (R10907, EC 1.1.1.363). Catalysed by glucose-6-phosphate 1-dehydrogenase: zwf.
2. D-Glucono-1,5-lactone 6-phosphate => 6-Phospho-D-gluconate. Reaction R02035 (pgl), as in step 2 of reaction sequence 2.
3. 6-Phospho-D-gluconate => D-Ribulose 5-phosphate. Reaction R01528 or R10221.
4. D-Ribulose 5-phosphate <=> D-Xylulose 5-phosphate. Reaction R01529 (rpe), as in step 4 of reaction sequence 1.
5. From the product of step 3: D-Ribulose 5-phosphate <=> D-Ribose 5-phosphate. Reaction R01056 (rpiB), as in step 5 of reaction sequence 1.
6. D-Ribose 5-phosphate + D-Xylulose 5-phosphate <=> Sedoheptulose 7-phosphate + D-Glyceraldehyde 3-phosphate. Reaction R01641 (tkt), as in step 3 of reaction sequence 1.
7. Sedoheptulose 7-phosphate + D-Glyceraldehyde 3-phosphate <=> D-Erythrose 4-phosphate + D-Fructose 6-phosphate. Reaction R08575 (fsa), as in step 2 of reaction sequence 1.
8. D-Erythrose 4-phosphate + D-Xylulose 5-phosphate <=> D-Fructose 6-phosphate + D-Glyceraldehyde 3-phosphate. Reaction R01067 (tkt), as in step 1 of reaction sequence 1.
9. D-Fructose 6-phosphate <=> alpha-D-Glucose 6-phosphate. alpha-D-Glucose 6-phosphate <=> D-Fructose 6-phosphate (R13199, EC 5.3.1.9). Catalysed by glucose-6-phosphate isomerase: pgi (OKW87_10670).
10. alpha-D-Glucose 6-phosphate <=> beta-D-Glucose 6-phosphate (R02739, EC 5.3.1.9). Catalysed by glucose-6-phosphate isomerase: pgi.

[Further reactions]
  D-Fructose 1,6-bisphosphate => D-Fructose 6-phosphate. D-Fructose 1,6-bisphosphate + H2O <=> D-Fructose 6-phosphate + Orthophosphate (R00762, EC 3.1.3.11). Catalysed by fructose-1,6-bisphosphatase II / sedoheptulose-1,7-bisphosphatase: glpX (OKW87_13930).
  alpha-D-Glucose 6-phosphate <=> beta-D-Fructose 6-phosphate (R02740, EC 5.3.1.9). Catalysed by glucose-6-phosphate isomerase: pgi.

This pathway is Pentose phosphate pathway - Sphingomonas sp. M1-B02.
KEGG pathway spmb00030
Class: Metabolism > Carbohydrate metabolism

[Modules complete in this genome]
  Pentose phosphate pathway, non-oxidative phase, fructose-6P => ribose-5P (M00007)
  Entner-Doudoroff pathway, glucose-6P => glyceraldehyde-3P + pyruvate (M00008)
